Cardiolipin Biosynthesis CL(10:0/14:0/16:0/28:1(9Z)) (PW004097)

Organism: Saccharomyces cerevisiae S288C
Source: YMDB

Proteins:
Probable 1-acyl-sn-glycerol-3-phosphate acyltransferase (SLC1, YDL052C, P33333); Glycerol-3-phosphate O-acyltransferase 1 (GPT1, YBL011W, P32784); Glycerol-3-phosphate O-acyltransferase 2 (GPT2, YKR067W, P36148); Lysophospholipid acyltransferase (ALE1, YOR175C, Q08548); CDP-diacylglycerol--glycerol-3-phosphate 3-phosphatidyltransferase (PGS1, YCL004W, P25578); Phosphatidate cytidylyltransferase (CDS1, YBR029C, P38221); Cardiolipin synthase (CRD1, YDL142C, Q07560); Lipase 5 (TGL5, YOR081C, Q12043); Lipase 4 (TGL4, YKR089C, P36165); Phosphatidylglycerophosphatase GEP4, mitochondrial (GEP4, YHR100C, P38812); Taz1p (N1NWI7); Cld1p (N1P9W4); Mitochondrial distribution and morphology protein 35 (MDM35, YKL053C-A, O60200); Mitochondrial distribution and morphology protein 10 (MDM10, YAL010C, P18409); Maintenance of mitochondrial morphology protein 1 (MMM1, YLL006W, P41800); Mitochondrial distribution and morphology protein 34 (MDM34, YGL219C, P53083); Phosphatidate cytidylyltransferase, mitochondrial (TAM41, YGR046W, P53230); Protein UPS1, mitochondrial (UPS1, YLR193C, Q05776); Lysophosphatidic acid:oleoyl-CoA acyltransferase 1 (LOA1, YPR139C, Q06508); Mitochondrial distribution and morphology protein 12 (MDM12, YOL009C, Q92328)

Metabolites:
Coenzyme A; Glycerol 3-phosphate; Pyrophosphate; LPA(16:0/0:0); Cytidine triphosphate; Palmityl-CoA; Dihydroxyacetone phosphate; Cytidine monophosphate; NADPH; NADP; hexadec-2-enoyl-CoA; palmitoyl-CoA; hydron; water; phosphate; PA(16:0/16:1(9Z)); CL(10:0/14:0/16:0/28:1(9Z)); 1-MLCL(0:0/10:0/14:0/16:0); 2-MLCL(10:0/14:0/16:0/0:0); CDP-DG(10:0/14:0); CDP-DG(16:0/28:1(9Z)); PA(10:0/14:0); PGP(16:0/16:0); PG(16:0/16:0); Glycerone phosphate

Reactions of these enzymes among the pathway's metabolites:
1. PA(10:0/14:0) + Hydrogen Ion + Cytidine triphosphate => Pyrophosphate + CDP-DG(10:0/14:0); enzyme: Phosphatidate cytidylyltransferase (CDS1), Phosphatidate cytidylyltransferase, mitochondrial (TAM41)
2. CDP-DG(10:0/14:0) + Glycerol 3-phosphate => PGP(16:0/16:0) + Hydrogen Ion + Cytidine monophosphate; enzyme: CDP-diacylglycerol--glycerol-3-phosphate 3-phosphatidyltransferase (PGS1)
3. PGP(16:0/16:0) + water => phosphate + PG(16:0/16:0); enzyme: Phosphatidylglycerophosphatase GEP4, mitochondrial (GEP4)
4. PG(16:0/16:0) + CDP-DG(16:0/28:1(9Z)) => Cytidine monophosphate + Hydrogen Ion + CL(10:0/14:0/16:0/28:1(9Z)); enzyme: Cardiolipin synthase (CRD1)
5. CL(10:0/14:0/16:0/28:1(9Z)) => 1-MLCL(0:0/10:0/14:0/16:0); enzyme: Cld1p (N1P9W4)
6. 2-MLCL(10:0/14:0/16:0/0:0) => CL(10:0/14:0/16:0/28:1(9Z)); enzyme: Taz1p (N1NWI7)